A KEGG organism pathway
Organism: Mycobacterium intracellulare subsp. intracellulare (Prokaryotes > Bacteria > Actinomycetota > Mycobacterium)
Projected from a reference pathway through KEGG orthologs, so not all of it need apply to this organism.

Reactions:
- 5-Fluoromuconolactone => 2-Maleylacetate. 5-Fluoromuconolactone + H2O <=> 2-Maleylacetate + Hydrofluoric acid (R08120, EC 3.1.1.45). Catalysed by carboxymethylenebutenolidase: MIP_03367, MIP_05237.
- 4-Fluoromuconolactone => 2-Maleylacetate. 4-Fluoromuconolactone + H2O <=> 2-Maleylacetate + Hydrofluoric acid (R08121, EC 3.1.1.45). Catalysed by carboxymethylenebutenolidase: MIP_03367, MIP_05237.

Name of this pathway: Fluorobenzoate degradation - Mycobacterium intracellulare subsp. intracellulare
KEGG pathway mid00364
Class: Metabolism > Xenobiotics biodegradation and metabolism
